Achromobacter xylosoxidans JMCD_G1433 (cristalzucsd/Achromobacter_xylosoxidans): Transport, Outer Membrane Porin
Organism: Achromobacter xylosoxidans
92 reactions and 38 genes.
The model file names no subsystems; reactions are grouped by the subsystem or pathway that their identifiers have in BiGG, VMH, KEGG or MetaCyc, so a group may be only a fragment of its pathway.

- Meso-2,6-Diaminoheptanedioate [extracellular] ⇌ Meso-2,6-Diaminoheptanedioate [periplasm]. Meso-2,6-Diaminoheptanedioate transport via diffusion (extracellular to periplasm), encoded by fig|222.467.peg.5372.
- Acetate [extracellular] ⇌ Acetate [periplasm]. Acetate transport via diffusion (extracellular to periplasm), encoded by fig|222.467.peg.6571.
- L-Glutamate [extracellular] ⇌ L-Glutamate [periplasm]. L-glutamate transport via diffusion (extracellular to periplasm), no gene assigned.
- Glycine [extracellular] ⇌ Glycine [periplasm]. Glycine transport via diffusion (extracellular to periplasm), no gene assigned.
- Glycerol [extracellular] ⇌ Glycerol [periplasm]. Glycerol transport via diffusion (extracellular to periplasm), no gene assigned.
- H+ [extracellular] ⇌ H+ [periplasm]. Proton transport via diffusion (extracellular to periplasm), no gene assigned.
- H2O [extracellular] ⇌ H2O [periplasm]. H2O transport via diffusion (extracellular to periplasm), no gene assigned.
- D-Galactonate [extracellular] ⇌ D-Galactonate [periplasm]. D-galactonate transport via diffusion (extracellular to periplasm), encoded by fig|222.467.peg.7085 or fig|222.467.peg.3844 or fig|222.467.peg.1773 or fig|222.467.peg.2248.
- D-Glucosamine [extracellular] ⇌ D-Glucosamine [periplasm]. D-glucosamine transport via diffusion (extracellular to periplasm), no gene assigned.
- Gamma-butyrobetaine [extracellular] ⇌ Gamma-butyrobetaine [periplasm]. Gamma-butyrobetaine transport via diffusion (extracellular to periplasm), encoded by fig|222.467.peg.6505.
- L-Lactate [extracellular] ⇌ L-Lactate [periplasm]. L-lactate transport via diffusion (extracellular to periplasm), no gene assigned.
- L-Histidine [extracellular] ⇌ L-Histidine [periplasm]. L-histidine transport via diffusion (extracellular to periplasm), encoded by fig|222.467.peg.5789.
- Hexanoate (n-C6:0) [extracellular] ⇌ Hexanoate (n-C6:0) [periplasm]. Hexanoate transport via diffusion (extracellular to periplasm), no gene assigned.
- Hypoxanthine [extracellular] ⇌ Hypoxanthine [periplasm]. Hypoxanthine transport via diffusion (extracellular to periplasm), no gene assigned.
- L-Isoleucine [extracellular] ⇌ L-Isoleucine [periplasm]. L-isoleucine transport via diffusion (extracellular to periplasm), no gene assigned.
- Myo-Inositol [extracellular] ⇌ Myo-Inositol [periplasm]. Inositol transport via diffusion (extracellular to periplasm), encoded by fig|222.467.peg.5785.
- Potassium [extracellular] ⇌ Potassium [periplasm]. Potassium transport via diffusion (extracellular to periplasm), no gene assigned.
- D-Gluconate [extracellular] ⇌ D-Gluconate [periplasm]. D-gluconate transport via diffusion (extracellular to periplasm), no gene assigned.
- L-Glutamine [extracellular] ⇌ L-Glutamine [periplasm]. L-glutamine transport via diffusion (extracellular to periplasm), no gene assigned.
- O2 [extracellular] ⇌ O2 [periplasm]. Oxygen transport via diffusion (extracellular to periplasm), no gene assigned.
- L-Aspartate [extracellular] ⇌ L-Aspartate [periplasm]. L-aspartate transport via diffusion (extracellular to periplasm), no gene assigned.
- L-Phenylalanine [extracellular] ⇌ L-Phenylalanine [periplasm]. L-phenylalanine transport via diffusion (extracellular to periplasm), no gene assigned.
- Phosphate [extracellular] ⇌ Phosphate [periplasm]. Phosphate transport via diffusion (extracellular to periplasm), no gene assigned.
- L-Lysine [extracellular] ⇌ L-Lysine [periplasm]. L-lysine transport via diffusion (extracellular to periplasm), no gene assigned.
- D-Fructose [extracellular] ⇌ D-Fructose [periplasm]. D-fructose transport via diffusion (extracellular to periplasm), no gene assigned.
- Fumarate [extracellular] ⇌ Fumarate [periplasm]. Fumarate transport via diffusion (extracellular to periplasm), no gene assigned.
- Fe2+ [extracellular] ⇌ Fe2+ [periplasm]. Iron (II) transport via diffusion (extracellular to periplasm), encoded by fig|222.467.peg.1386 or fig|222.467.peg.6758.
- Nitrite [extracellular] ⇌ Nitrite [periplasm]. Nitrite transport via diffusion (extracellular to periplasm), encoded by fig|222.467.peg.1113 or fig|222.467.peg.1112.
- (R)-Pantothenate [extracellular] ⇌ (R)-Pantothenate [periplasm]. Pantothenate transport via diffusion (extracellular to periplasm), no gene assigned.
- Urea [extracellular] ⇌ Urea [periplasm]. Urea transport via diffusion (extracellular to periplasm), no gene assigned.
- L-Valine [extracellular] ⇌ L-Valine [periplasm]. L-valine transport via diffusion (extracellular to periplasm), no gene assigned.
- Phosphonate [extracellular] ⇌ Phosphonate [periplasm]. Phosphonate transport via diffusion (extracellular to periplasm), encoded by fig|222.467.peg.1880.
- L-Serine [extracellular] ⇌ L-Serine [periplasm]. L-serine transport via diffusion (extracellular to periplasm), no gene assigned.
- Nitric oxide [extracellular] ⇌ Nitric oxide [periplasm]. Nitric oxide transport via diffusion (extracellular to periplasm), no gene assigned.
- Nitrous oxide [extracellular] ⇌ Nitrous oxide [periplasm]. Nitrious oxide transport via diffusion (extracellular to periplasm), no gene assigned.
- Phenethylamine [extracellular] ⇌ Phenethylamine [periplasm]. Phenethylamine transport via diffusion (extracellular to periplasm), no gene assigned.
- Sulfite [extracellular] ⇌ Sulfite [periplasm]. Sulfite transport via diffusion (extracellular to periplasm), encoded by fig|222.467.peg.3064.
- Sulfate [extracellular] ⇌ Sulfate [periplasm]. Sulfate transport via diffusion (extracellular to periplasm), no gene assigned.
- Succinate [extracellular] ⇌ Succinate [periplasm]. Succinate transport via diffusion (extracellular to periplasm), no gene assigned.
- Citrate [extracellular] ⇌ Citrate [periplasm]. Citrate transport via diffusion (extracellular to periplasm), encoded by fig|222.467.peg.6385.
- D-Methionine [extracellular] ⇌ D-Methionine [periplasm]. D-methionine transport via diffusion (extracellular to periplasm), encoded by fig|222.467.peg.5246 or fig|222.467.peg.5583.
- L-Methionine [extracellular] ⇌ L-Methionine [periplasm]. L-methionine transport via diffusion (extracellular to periplasm), no gene assigned.
- Molybdate [extracellular] ⇌ Molybdate [periplasm]. Molybdate transport via diffusion (extracellular to periplasm), encoded by fig|222.467.peg.3268.
- Nickel [extracellular] ⇌ Nickel [periplasm]. Nickel transport via diffusion (extracellular to periplasm), no gene assigned.
- Nicotinate [extracellular] ⇌ Nicotinate [periplasm]. Nicotinic acid transport via diffusion (extracellular to periplasm), no gene assigned.
- Ammonium [extracellular] ⇌ Ammonium [periplasm]. Ammonia transport via diffusion (extracellular to periplasm), no gene assigned.
- Hydrogen peroxide [extracellular] ⇌ Hydrogen peroxide [periplasm]. Hydrogen peroxide transport via diffusion (external), no gene assigned.
- Adenine [extracellular] ⇌ Adenine [periplasm]. Adenine transport via diffusion (extracellular to periplasm), encoded by fig|222.467.peg.3475.
- L-Alanine [extracellular] ⇌ L-Alanine [periplasm]. L-alanine transport via diffusion (extracellular to periplasm), no gene assigned.
- L-Arabinose [extracellular] ⇌ L-Arabinose [periplasm]. L-arabinose transport via diffusion (extracellular to periplasm), encoded by fig|222.467.peg.6802.
- L-Ascorbate [extracellular] ⇌ L-Ascorbate [periplasm]. L-ascorbate transport via diffusion (extracellular to periplasm), no gene assigned.
- Butyrate (n-C4:0) [extracellular] ⇌ Butyrate (n-C4:0) [periplasm]. Butyrate transport via diffusion (extracellular to periplasm), no gene assigned.
- Iron (Fe3+) [extracellular] ⇌ Iron (Fe3+) [periplasm]. Iron (III) transport via diffusion (extracellular to periplasm), no gene assigned.
- Magnesium [extracellular] ⇌ Magnesium [periplasm]. Magnesium (Mg+2) transport via diffusion (extracellular to periplasm), encoded by fig|222.467.peg.2554.
- Zinc [extracellular] ⇌ Zinc [periplasm]. Zinc (Zn+2) transport via diffusion (extracellular to periplasm), no gene assigned.
- Cadmium [extracellular] ⇌ Cadmium [periplasm]. Cadmium (Cd+2) transport via diffusion (extracellular to periplasm), encoded by fig|222.467.peg.3891.
- CO2 [extracellular] ⇌ CO2 [periplasm]. CO2 transport via diffusion (extracellular to periplasm), no gene assigned.
- Co2+ [extracellular] ⇌ Co2+ [periplasm]. Cobalt (Co+2) transport via diffusion (extracellular to periplasm), no gene assigned.
- Cytosine [extracellular] ⇌ Cytosine [periplasm]. Cytosine transport via diffusion (extracellular to periplasm), no gene assigned.
- Xanthosine [extracellular] ⇌ Xanthosine [periplasm]. Xanthosine transport via diffusion (extracellular to periplasm), encoded by fig|222.467.peg.2966.
- L-Cysteine [extracellular] ⇌ L-Cysteine [periplasm]. L-cysteine transport via diffusion (extracellular to periplasm), no gene assigned.
- Hydrogen sulfide [extracellular] ⇌ Hydrogen sulfide [periplasm]. H2s transport via diffusion (extracellular to periplasm), no gene assigned.
- CMP [extracellular] ⇌ CMP [periplasm]. CMP transport via diffusion (extracellular to periplasm), encoded by fig|222.467.peg.3298 or fig|222.467.peg.1081 or fig|222.467.peg.3146 or fig|222.467.peg.7467.
- Copper [extracellular] ⇌ Copper [periplasm]. Copper (Cu+2) transport via diffusion (extracellular to periplasm), no gene assigned.
- Chloride [extracellular] ⇌ Chloride [periplasm]. Chloride (Cl-1) transport via diffusion (extracellular to periplasm), no gene assigned.
- Manganese [extracellular] ⇌ Manganese [periplasm]. Manganese (Mn+2) transport via diffusion (extracellular to periplasm), no gene assigned.
- Superoxide anion [extracellular] ⇌ Superoxide anion [periplasm]. Superoxide anion transport via diffusion (extracellular to periplasm), encoded by fig|222.467.peg.3371.
- O-Acetyl-L-serine [extracellular] ⇌ O-Acetyl-L-serine [periplasm]. O-Acetyl-L-serine transport via diffusion (extracellular to periplasm), encoded by fig|222.467.peg.6742 or fig|222.467.peg.5611.
- L-Malate [extracellular] ⇌ L-Malate [periplasm]. Malate transport via diffusion (extracellular to periplasm), no gene assigned.
- Thiamin [extracellular] ⇌ Thiamin [periplasm]. Thiamine transport via diffusion (extracellular to periplasm), no gene assigned.
- L-Proline [extracellular] ⇌ L-Proline [periplasm]. L-proline transport via diffusion (extracellular to periplasm), no gene assigned.
- L-Asparagine [extracellular] ⇌ L-Asparagine [periplasm]. L-asparagine transport via diffusion (extracellular to periplasm), no gene assigned.
- Calcium [extracellular] ⇌ Calcium [periplasm]. Calcium (Ca+2) transport via diffusion (extracellular to periplasm) (EC 3.6.3.8), no gene assigned.
- D-Malate [extracellular] ⇌ D-Malate [periplasm]. D-Malate transport via diffusion (extracellular to periplasm), no gene assigned.
- Tungstate [extracellular] ⇌ Tungstate [periplasm]. Tungstate transport via diffusion (extracellular to periplasm), encoded by fig|222.467.peg.2857.
- Methanol [extracellular] ⇌ Methanol [periplasm]. Methanol transport via diffusion (extracellular to periplasm), no gene assigned.
- D-tartrate [extracellular] ⇌ D-tartrate [periplasm]. D-tartrate transport via diffusion (extracellular to periplasm), encoded by fig|222.467.peg.3428.
- Biotin [extracellular] ⇌ Biotin [periplasm]. Biotin transport via diffusion (extracellular to periplasm), encoded by fig|222.467.peg.4246.
- Pyridoxal [extracellular] ⇌ Pyridoxal [periplasm]. Pyridoxal transport via diffusion (extracellular), no gene assigned.
- Quinate [extracellular] ⇌ Quinate [periplasm]. Quinate transport via diffusion (extracellular to periplasm), encoded by fig|222.467.peg.5058.
- Nitrate [extracellular] ⇌ Nitrate [periplasm]. Nitrate transport via diffusion (extracellular to periplasm), no gene assigned.
- Allantoin [extracellular] ⇌ Allantoin [periplasm]. Allantoin transport via diffusion (extracellular to periplasm), no gene assigned.
- Ornithine [extracellular] ⇌ Ornithine [periplasm]. Ornithine transport via diffusion (extracellular to periplasm), no gene assigned.
- (S)-Propane-1,2-diol [extracellular] ⇌ (S)-Propane-1,2-diol [periplasm]. (S)-Propane-1,2-diol transport via diffusion (extracellular to periplasm), no gene assigned.
- 2-Oxoglutarate [extracellular] ⇌ 2-Oxoglutarate [periplasm]. Alpha-ketoglutarate transport via diffusion (extracellular to periplasm), no gene assigned.
- Propionate (n-C3:0) [extracellular] ⇌ Propionate (n-C3:0) [periplasm]. Propionate transport via diffusion, no gene assigned.
- L-Threonine [extracellular] ⇌ L-Threonine [periplasm]. L-threonine transport via diffusion (extracellular to periplasm), no gene assigned.
- Acetoacetate [extracellular] ⇌ Acetoacetate [periplasm]. Acetoacetate transport via diffusion (extracellular to periplasm), no gene assigned.
- Pyruvate [extracellular] ⇌ Pyruvate [periplasm]. Pyruvate transport via diffusion (extracellular to periplasm), no gene assigned.
- L-Galactonate [extracellular] ⇌ L-Galactonate [periplasm]. L-galactonate transport via diffusion (extracellular to periplasm), encoded by fig|222.467.peg.2936.
- Sodium [extracellular] ⇌ Sodium [periplasm]. Sodium transport via diffusion (extracellular to periplasm), encoded by fig|222.467.peg.3318.
- Tetracycline [extracellular] ⇌ Tetracycline [periplasm]. Tetracycline transport via diffusion (extracellular to periplasm), encoded by fig|222.467.peg.3597.